One subsystem of blankName (saracardoso/Metabolic_Models), a genome-scale metabolic model of Homo sapiens: 30 reactions and 6 genes.

reaction | equation | compartment | EC | gene rule | PMID
MAR02152 | acetyl-[ACP] + H+ + malonyl-[ACP] -> [ACP] + acetoacetyl-[ACP] + CO2 | cytosol | 2.3.1.85, 2.3.1.179 | OXSM or FASN | 11750882, 4452359, 6137188, 7567999, 7834997, 8962082 Closed in the default model.
MAR02153 | acetoacetyl-[ACP] + H+ + NADPH -> (R)-3-hydroxybutanoyl-[ACP] + NADP+ | cytosol | 2.3.1.85, 2.3.1.86, 1.1.1.100 | FASN | 11750882, 4452359, 6137188, 7567999, 7834997, 8962082 Closed in the default model.
MAR02154 | (R)-3-hydroxybutanoyl-[ACP] -> but-2-enoyl-[ACP] + H2O | cytosol | 2.3.1.85, 4.2.1.59 | FASN | 6137188, 8962082 Closed in the default model.
MAR02155 | but-2-enoyl-[ACP] + H+ + NADPH -> butyryl-[ACP] + NADP+ | cytosol | 2.1.3.85, 1.3.1.39 | PECR or MECR or FASN | - Closed in the default model.
MAR02156 | butyryl-[ACP] + H+ + malonyl-[ACP] -> [ACP] + 3-oxohexanoyl-[ACP] + CO2 | cytosol | 2.3.1.85, 2.3.1.41, 2.3.1.179 | OXSM or FASN | 11750882, 4452359, 6137188, 7567999, 7834997, 8962082 Closed in the default model.
MAR02157 | 3-oxohexanoyl-[ACP] + H+ + NADPH -> D-3-hydroxyhexanoyl-[ACP] + NADP+ | cytosol | 2.3.1.85, 2.3.1.86, 1.1.1.100 | FASN | 11750882, 4452359, 6137188, 7567999, 7834997, 8962082 Closed in the default model.
MAR02158 | D-3-hydroxyhexanoyl-[ACP] -> (2E)-hexenoyl-[ACP] + H2O | cytosol | 2.3.1.85, 4.2.1.59 | FASN | 7567999 Closed in the default model.
MAR02159 | (2E)-hexenoyl-[ACP] + H+ + NADPH -> hexanoyl-[ACP] + NADP+ | cytosol | 2.3.1.85, 1.3.1.39 | FASN | 7567999 Closed in the default model.
MAR02160 | H+ + hexanoyl-[ACP] + malonyl-[ACP] -> [ACP] + 3-oxooctanoyl-[ACP] + CO2 | cytosol | 2.3.1.85, 2.3.1.41, 2.3.1.179 | OXSM or FASN | 11750882, 4452359, 6137188, 7567999, 7834997, 8962082 Closed in the default model.
MAR02161 | 3-oxooctanoyl-[ACP] + H+ + NADPH -> (R)-3-hydroxyoctanoyl-[ACP] + NADP+ | cytosol | 2.3.1.85, 2.3.1.86, 1.1.1.100 | FASN | 11750882, 4452359, 6137188, 7567999, 7834997, 8962082 Closed in the default model.
MAR02162 | (R)-3-hydroxyoctanoyl-[ACP] -> (2E)-octenoyl-[ACP] + H2O | cytosol | 2.3.1.85, 4.2.1.59 | FASN | 7567999 Closed in the default model.
MAR02163 | (2E)-octenoyl-[ACP] + H+ + NADPH -> NADP+ + octanoyl-[ACP] | cytosol | 2.3.1.85, 1.3.1.39 | FASN | 7567999 Closed in the default model.
MAR02164 | H+ + malonyl-[ACP] + octanoyl-[ACP] -> [ACP] + 3-oxodecanoyl-[ACP] + CO2 | cytosol | 2.3.1.85, 2.3.1.41, 2.3.1.179 | OXSM or FASN | 11750882, 4452359, 6137188, 7567999, 7834997, 8962082 Closed in the default model.
MAR02165 | 3-oxodecanoyl-[ACP] + H+ + NADPH -> (R)-3-hydroxydecanoyl-[ACP] + NADP+ | cytosol | 2.3.1.85, 2.3.1.86, 1.1.1.100 | FASN | 11750882, 4452359, 6137188, 7567999, 7834997, 8962082 Closed in the default model.
MAR02166 | (R)-3-hydroxydecanoyl-[ACP] -> (2E)-decenoyl-[ACP] + H2O | cytosol | 2.3.1.85, 4.2.1.59 | FASN | 7567999 Closed in the default model.
MAR02167 | (2E)-decenoyl-[ACP] + H+ + NADPH -> decanoyl-[ACP] + NADP+ | cytosol | 2.3.1.85, 1.3.1.39 | FASN | 7567999 Closed in the default model.
MAR02168 | decanoyl-[ACP] + H+ + malonyl-[ACP] -> [ACP] + 3-oxododecanoyl-[ACP] + CO2 | cytosol | 2.3.1.85, 2.3.1.41, 2.3.1.179 | OXSM or FASN | 11750882, 4452359, 6137188, 7567999, 7834997, 8962082 Closed in the default model.
MAR02169 | 3-oxododecanoyl-[ACP] + H+ + NADPH -> D-3-hydroxydodecanoyl-[ACP] + NADP+ | cytosol | 2.3.1.85, 2.3.1.86, 1.1.1.100 | FASN | 11750882, 4452359, 6137188, 7567999, 7834997, 8962082 Closed in the default model.
MAR02170 | D-3-hydroxydodecanoyl-[ACP] -> (2E)-dodecenoyl-[ACP] + H2O | cytosol | 2.3.1.85, 4.2.1.59 | FASN | 7567999 Closed in the default model.
MAR02171 | (2E)-dodecenoyl-[ACP] + H+ + NADPH -> dodecanoyl-[ACP] + NADP+ | cytosol | 2.3.1.85, 1.3.1.39 | FASN | 7567999 Closed in the default model.
MAR02173 | dodecanoyl-[ACP] + H+ + malonyl-[ACP] -> [ACP] + 3-oxotetradecanoyl-[ACP] + CO2 | cytosol | 2.3.1.85, 2.3.1.41, 2.3.1.179 | OXSM or FASN | 11750882, 4452359, 6137188, 7567999, 7834997, 8962082 Closed in the default model.
MAR02174 | 3-oxotetradecanoyl-[ACP] + H+ + NADPH -> HMA + NADP+ | cytosol | 2.3.1.85, 2.3.1.86, 1.1.1.100 | FASN | 11750882, 4452359, 6137188, 7567999, 7834997, 8962082 Closed in the default model.
MAR02175 | HMA -> (2E)-tetradecenoyl-[ACP] + H2O | cytosol | 2.3.1.85, 4.2.1.59 | FASN | 7567999 Closed in the default model.
MAR02176 | (2E)-tetradecenoyl-[ACP] + H+ + NADPH -> NADP+ + tetradecanoyl-[ACP] | cytosol | 2.3.1.85, 1.3.1.39 | FASN | 7567999 Closed in the default model.
MAR02178 | H+ + malonyl-[ACP] + tetradecanoyl-[ACP] -> [ACP] + 3-oxohexadecanoyl-[ACP] + CO2 | cytosol | 2.3.1.85, 2.3.1.41, 2.3.1.179 | OXSM or FASN | 11750882, 4452359, 6137188, 7567999, 7834997, 8962082 Closed in the default model.
MAR02179 | 3-oxohexadecanoyl-[ACP] + H+ + NADPH -> (R)-3-hydroxypalmitoyl-[ACP] + NADP+ | cytosol | 2.3.1.85, 2.3.1.86, 1.1.1.100 | FASN | 11750882, 4452359, 6137188, 7567999, 7834997, 8962082 Closed in the default model.
MAR02180 | (R)-3-hydroxypalmitoyl-[ACP] -> (2E)-hexadecenoyl-[ACP] + H2O | cytosol | 2.3.1.85, 4.2.1.59 | FASN | 7567999 Closed in the default model.
MAR02181 | (2E)-hexadecenoyl-[ACP] + H+ + NADPH -> hexadecanoyl-[ACP] + NADP+ | cytosol | 2.3.1.85, 1.3.1.39 | FASN | 7567999 Closed in the default model.
MAR04156 | acetyl-CoA + ATP + HCO3- -> ADP + H+ + malonyl-CoA + Pi | cytosol | 6.4.1.2 | ACACB or ACACA | 7732023, 16854592, 18455495, 10677481, 16721829, 17126822, 235695, 24055, 6116153, 6116159, 6116163, 6138355, 7732023, 9099716
MAR04295 | acetyl-CoA + ATP + HCO3- -> ADP + H+ + malonyl-CoA + Pi | mitochondria | 6.4.1.2 | ACACB | 10677481, 16721829, 17126822, 235695, 24055, 6116153, 6116159, 6116163, 6138355, 7732023, 9099716 Closed in the default model.

Subsystem: Fatty acid biosynthesis (even-chain)